One subsystem of SRR9206279.asm1 (Gibbons-Lab/2021_microbiome_course_data), a genome-scale metabolic model of an organism or community that the file does not name: 4 reactions and 2 genes.
The model file names no subsystems; reactions are grouped by the subsystem or pathway that their identifiers have in BiGG, VMH, KEGG or MetaCyc, so a group may be only a fragment of its pathway.

1. Alpha-glucuronidase, de-branching xylan
   H2O + Xylan (4 backbone units, 1 glcur side chain) <-> D-Glucuronate + Xylotetraose  (cytosol)

2. Exo-xylosidase
   3 H2O + Xylotetraose <-> 4 D-Xylose  (cytosol)
   Genes: k141_27_93 or k141_42_547

3. Exo-xylosidase
   2 H2O + Xylotriose <-> 3 D-Xylose  (cytosol)
   Genes: k141_27_93 or k141_42_547

4. Exo-xylosidase
   H2O + Xylobiose <-> 2 D-Xylose  (cytosol)
   Genes: k141_27_93 or k141_42_547

Subsystem: Xylan Metabolism